# Biosynthesis of secondary metabolites - Bifidobacterium longum subsp. longum F8 (part 1 of 2)
KEGG pathway blg01110
Organism: Bifidobacterium longum subsp. longum F8 (Prokaryotes > Bacteria > Actinomycetota > Bifidobacterium)
Projected from a reference pathway through KEGG orthologs, so not all of it need apply to this organism.
Class: Pathway map

Leucine biosynthesis, 2-oxoisovalerate => 2-oxoisocaproate (module M00432, complete in this genome):
1. 3-Methyl-2-oxobutanoic acid + Acetyl-CoA <=> alpha-Isopropylmalate. alpha-Isopropylmalate + CoA <=> Acetyl-CoA + 3-Methyl-2-oxobutanoic acid + H2O (R01213, EC 2.3.3.13). Catalysed by 2-isopropylmalate synthase: BIL_17950.
2. alpha-Isopropylmalate <=> (2R,3S)-3-Isopropylmalate. alpha-Isopropylmalate <=> 2-Isopropylmaleate + H2O (R03968, EC 4.2.1.33). Catalysed by 3-isopropylmalate/(R)-2-methylmalate dehydratase large subunit: BIL_05480; 3-isopropylmalate/(R)-2-methylmalate dehydratase small subunit: BIL_05470. Then: (2R,3S)-3-Isopropylmalate <=> 2-Isopropylmaleate + H2O (R04001, EC 4.2.1.33). Catalysed by 3-isopropylmalate/(R)-2-methylmalate dehydratase large subunit: BIL_05480; 3-isopropylmalate/(R)-2-methylmalate dehydratase small subunit: BIL_05470.
3. (2R,3S)-3-Isopropylmalate => 4-Methyl-2-oxopentanoate. (2R,3S)-3-Isopropylmalate + NAD+ <=> (2S)-2-Isopropyl-3-oxosuccinate + NADH + H+ (R04426, EC 1.1.1.85). Catalysed by 3-isopropylmalate dehydrogenase: BIL_14560. Then: 4-Methyl-2-oxopentanoate + CO2 <=> (2S)-2-Isopropyl-3-oxosuccinate (R01652). Non-enzymatic.

dTDP-L-Rha biosynthesis, Glc-1P => dTDP-L-Rha (module M00793, complete in this genome):
1. D-Glucose 1-phosphate <=> dTDP-glucose. dTTP + D-Glucose 1-phosphate <=> Diphosphate + dTDP-glucose (R02328, EC 2.7.7.24). Catalysed by glucose-1-phosphate thymidylyltransferase: BIL_05770.
2. dTDP-glucose <=> dTDP-4-oxo-6-deoxy-D-glucose. dTDP-glucose <=> dTDP-4-oxo-6-deoxy-D-glucose + H2O (R06513, EC 4.2.1.46). Catalysed by dTDP-glucose 4,6-dehydratase: BIL_05790.
3. dTDP-4-oxo-6-deoxy-D-glucose <=> dTDP-4-dehydro-beta-L-rhamnose (R06514, EC 5.1.3.13). Catalysed by dTDP-4-dehydrorhamnose 3,5-epimerase/reductase: BIL_05780.
4. dTDP-4-dehydro-beta-L-rhamnose <=> dTDP-L-rhamnose. dTDP-L-rhamnose + NADP+ <=> dTDP-4-dehydro-beta-L-rhamnose + NADPH + H+ (R02777, EC 1.1.1.133). Catalysed by dTDP-4-dehydrorhamnose 3,5-epimerase/reductase: BIL_05780.

Valine/isoleucine biosynthesis, pyruvate => valine / 2-oxobutanoate => isoleucine (module M00019, partly present):
1. Pyruvate <=> (S)-2-Acetolactate. (S)-2-Acetolactate + CO2 <=> 2 Pyruvate (R00226, EC 2.2.1.6). Catalysed by acetolactate synthase I/III small subunit: BIL_15560.
2. (S)-2-Acetolactate <=> 3-Hydroxy-3-methyl-2-oxobutanoic acid (R05071, EC 1.1.1.86). Catalysed by ketol-acid reductoisomerase: BIL_18350, BIL_18360.
3. 3-Hydroxy-3-methyl-2-oxobutanoic acid <=> (R)-2,3-Dihydroxy-3-methylbutanoate. (R)-2,3-Dihydroxy-3-methylbutanoate + NADP+ <=> 3-Hydroxy-3-methyl-2-oxobutanoic acid + NADPH + H+ (R04440, EC 1.1.1.86). Catalysed by ketol-acid reductoisomerase: BIL_18350, BIL_18360.
* Alternative to steps 2-3: (S)-2-Acetolactate => (R)-2,3-Dihydroxy-3-methylbutanoate. (R)-2,3-Dihydroxy-3-methylbutanoate + NADP+ <=> (S)-2-Acetolactate + NADPH + H+ (R04439, EC 1.1.1.86). Catalysed by ketol-acid reductoisomerase: BIL_18350, BIL_18360.
4. (R)-2,3-Dihydroxy-3-methylbutanoate <=> 3-Methyl-2-oxobutanoic acid. (R)-2,3-Dihydroxy-3-methylbutanoate <=> 3-Methyl-2-oxobutanoic acid + H2O (R04441, EC 4.2.1.9). Catalysed by dihydroxy-acid dehydratase: BIL_01900.
5. 3-Methyl-2-oxobutanoic acid <=> L-Valine. L-Valine + 2-Oxoglutarate <=> 3-Methyl-2-oxobutanoic acid + L-Glutamate (R01214, EC 2.6.1.42). Catalysed by branched-chain amino acid aminotransferase: BIL_10700.
6. New starting compound: 2-Oxobutanoate <=> (S)-2-Aceto-2-hydroxybutanoate. Pyruvate + 2-Oxobutanoate <=> (S)-2-Aceto-2-hydroxybutanoate + CO2 (R08648, EC 2.2.1.6). Catalysed by acetolactate synthase I/III small subunit: BIL_15560.
7. (S)-2-Aceto-2-hydroxybutanoate <=> (R)-3-Hydroxy-3-methyl-2-oxopentanoate (R05069, EC 1.1.1.86). Catalysed by ketol-acid reductoisomerase: BIL_18350, BIL_18360.
8. (R)-3-Hydroxy-3-methyl-2-oxopentanoate <=> (R)-2,3-Dihydroxy-3-methylpentanoate. (R)-2,3-Dihydroxy-3-methylpentanoate + NADP+ <=> (R)-3-Hydroxy-3-methyl-2-oxopentanoate + NADPH + H+ (R05068, EC 1.1.1.86). Catalysed by ketol-acid reductoisomerase: BIL_18350, BIL_18360.
9. (R)-2,3-Dihydroxy-3-methylpentanoate <=> (S)-3-Methyl-2-oxopentanoic acid. (R)-2,3-Dihydroxy-3-methylpentanoate <=> (S)-3-Methyl-2-oxopentanoic acid + H2O (R05070, EC 4.2.1.9). Catalysed by dihydroxy-acid dehydratase: BIL_01900.
10. (S)-3-Methyl-2-oxopentanoic acid <=> L-Isoleucine. L-Isoleucine + 2-Oxoglutarate <=> (S)-3-Methyl-2-oxopentanoic acid + L-Glutamate (R02199, EC 2.6.1.42). Catalysed by branched-chain amino acid aminotransferase: BIL_10700.

Histidine biosynthesis, PRPP => histidine (module M00026, partly present):
1. 5-Phospho-alpha-D-ribose 1-diphosphate <=> 1-(5-Phospho-D-ribosyl)-ATP. 1-(5-Phospho-D-ribosyl)-ATP + Diphosphate <=> ATP + 5-Phospho-alpha-D-ribose 1-diphosphate (R01071, EC 2.4.2.17). Catalysed by ATP phosphoribosyltransferase: BIL_09710.
2. 1-(5-Phospho-D-ribosyl)-ATP <=> Phosphoribosyl-AMP. 1-(5-Phospho-D-ribosyl)-ATP + H2O <=> Phosphoribosyl-AMP + Diphosphate (R04035, EC 3.6.1.31). Catalysed by phosphoribosyl-ATP pyrophosphohydrolase: BIL_09720.
3. Phosphoribosyl-AMP <=> 5-(5-Phospho-D-ribosylaminoformimino)-1-(5-phosphoribosyl)-imidazole-4-carboxamide. Phosphoribosyl-AMP + H2O <=> 5-(5-Phospho-D-ribosylaminoformimino)-1-(5-phosphoribosyl)-imidazole-4-carboxamide (R04037, EC 3.5.4.19). Catalysed by phosphoribosyl-AMP cyclohydrolase: BIL_09070.
4. 5-(5-Phospho-D-ribosylaminoformimino)-1-(5-phosphoribosyl)-imidazole-4-carboxamide <=> N-(5'-Phospho-D-1'-ribulosylformimino)-5-amino-1-(5''-phospho-D-ribosyl)-4-imidazolecarboxamide (R04640, EC 5.3.1.16). Catalysed by phosphoribosyl isomerase A: BIL_06610.
5. N-(5'-Phospho-D-1'-ribulosylformimino)-5-amino-1-(5''-phospho-D-ribosyl)-4-imidazolecarboxamide <=> D-erythro-1-(Imidazol-4-yl)glycerol 3-phosphate. N-(5'-Phospho-D-1'-ribulosylformimino)-5-amino-1-(5''-phospho-D-ribosyl)-4-imidazolecarboxamide + L-Glutamine <=> D-erythro-1-(Imidazol-4-yl)glycerol 3-phosphate + 1-(5'-Phosphoribosyl)-5-amino-4-imidazolecarboxamide + L-Glutamate (R04558, EC 4.3.2.10). Catalysed by imidazole glycerol-phosphate synthase subunit HisF: BIL_09060; imidazole glycerol-phosphate synthase subunit HisH: BIL_06600.
6. D-erythro-1-(Imidazol-4-yl)glycerol 3-phosphate <=> 3-(Imidazol-4-yl)-2-oxopropyl phosphate. D-erythro-1-(Imidazol-4-yl)glycerol 3-phosphate <=> 3-(Imidazol-4-yl)-2-oxopropyl phosphate + H2O (R03457, EC 4.2.1.19). Catalysed by imidazoleglycerol-phosphate dehydratase: BIL_06580.
7. 3-(Imidazol-4-yl)-2-oxopropyl phosphate <=> L-Histidinol phosphate. L-Histidinol phosphate + 2-Oxoglutarate <=> 3-(Imidazol-4-yl)-2-oxopropyl phosphate + L-Glutamate (R03243, EC 2.6.1.9). Catalysed by histidinol-phosphate aminotransferase: BIL_06570.
8. L-Histidinol phosphate <=> L-Histidinol. Reaction R03013. No gene is listed for this step.
9. L-Histidinol <=> L-Histidinal. L-Histidinol + NAD+ <=> L-Histidinal + NADH + H+ (R03012, EC 1.1.1.23). Catalysed by histidinol dehydrogenase: BIL_06560.
10. L-Histidinal <=> L-Histidine. L-Histidinal + H2O + NAD+ <=> L-Histidine + NADH + H+ (R01163, EC 1.1.1.23). Catalysed by histidinol dehydrogenase: BIL_06560.

Shikimate pathway, phosphoenolpyruvate + erythrose-4P => chorismate (module M00022, partly present):
1. Phosphoenolpyruvate + D-Erythrose 4-phosphate <=> 2-Dehydro-3-deoxy-D-arabino-heptonate 7-phosphate. Phosphoenolpyruvate + D-Erythrose 4-phosphate + H2O <=> 2-Dehydro-3-deoxy-D-arabino-heptonate 7-phosphate + Orthophosphate (R01826, EC 2.5.1.54). Catalysed by 3-deoxy-7-phosphoheptulonate synthase: BIL_15870, BIL_15880.
2. 2-Dehydro-3-deoxy-D-arabino-heptonate 7-phosphate <=> 3-Dehydroquinate. 2-Dehydro-3-deoxy-D-arabino-heptonate 7-phosphate <=> 3-Dehydroquinate + Orthophosphate (R03083, EC 4.2.3.4). Catalysed by shikimate kinase / 3-dehydroquinate synthase: BIL_10950.
3. 3-Dehydroquinate <=> 3-Dehydroshikimate. 3-Dehydroquinate <=> 3-Dehydroshikimate + H2O (R03084, EC 4.2.1.10). Catalysed by 3-dehydroquinate dehydratase II: BIL_10940.
4. 3-Dehydroshikimate <=> Shikimate. Reaction R02413. No gene is listed for this step.
5. Shikimate <=> Shikimate 3-phosphate. ATP + Shikimate <=> ADP + Shikimate 3-phosphate (R02412, EC 2.7.1.71). Catalysed by shikimate kinase / 3-dehydroquinate synthase: BIL_10950.
6. Shikimate 3-phosphate <=> 5-O-(1-Carboxyvinyl)-3-phosphoshikimate. Phosphoenolpyruvate + Shikimate 3-phosphate <=> Orthophosphate + 5-O-(1-Carboxyvinyl)-3-phosphoshikimate (R03460, EC 2.5.1.19). Catalysed by 3-phosphoshikimate 1-carboxyvinyltransferase: BIL_12000.
7. 5-O-(1-Carboxyvinyl)-3-phosphoshikimate <=> Chorismate. 5-O-(1-Carboxyvinyl)-3-phosphoshikimate <=> Chorismate + Orthophosphate (R01714, EC 4.2.3.5). Catalysed by chorismate synthase: BIL_10960.

C5 isoprenoid biosynthesis, non-mevalonate pathway (module M00096, partly present):
1. D-Glyceraldehyde 3-phosphate + Pyruvate <=> 1-Deoxy-D-xylulose 5-phosphate. Pyruvate + D-Glyceraldehyde 3-phosphate <=> 1-Deoxy-D-xylulose 5-phosphate + CO2 (R05636, EC 2.2.1.7). Catalysed by 1-deoxy-D-xylulose-5-phosphate synthase: BIL_13640.
2. 1-Deoxy-D-xylulose 5-phosphate <=> 2-C-Methyl-D-erythritol 4-phosphate. Reaction R05688. No gene is listed for this step.
3. 2-C-Methyl-D-erythritol 4-phosphate <=> 4-(Cytidine 5'-diphospho)-2-C-methyl-D-erythritol. 2-C-Methyl-D-erythritol 4-phosphate + CTP <=> 4-(Cytidine 5'-diphospho)-2-C-methyl-D-erythritol + Diphosphate (R05633, EC 2.7.7.60). Catalysed by 2-C-methyl-D-erythritol 4-phosphate cytidylyltransferase: BIL_15920.
4. 4-(Cytidine 5'-diphospho)-2-C-methyl-D-erythritol <=> 2-Phospho-4-(cytidine 5'-diphospho)-2-C-methyl-D-erythritol. 4-(Cytidine 5'-diphospho)-2-C-methyl-D-erythritol + ATP <=> 2-Phospho-4-(cytidine 5'-diphospho)-2-C-methyl-D-erythritol + ADP (R05634, EC 2.7.1.148). Catalysed by 4-diphosphocytidyl-2-C-methyl-D-erythritol kinase: BIL_19750.
5. 2-Phospho-4-(cytidine 5'-diphospho)-2-C-methyl-D-erythritol <=> 2-C-Methyl-D-erythritol 2,4-cyclodiphosphate. Reaction R05637. No gene is listed for this step.
6. 2-C-Methyl-D-erythritol 2,4-cyclodiphosphate <=> 1-Hydroxy-2-methyl-2-butenyl 4-diphosphate. 2-C-Methyl-D-erythritol 2,4-cyclodiphosphate + 2 Reduced ferredoxin <=> 1-Hydroxy-2-methyl-2-butenyl 4-diphosphate + H2O + 2 Oxidized ferredoxin (R08689, EC 1.17.7.1). Catalysed by (E)-4-hydroxy-3-methylbut-2-enyl-diphosphate synthase: BIL_00580. Alternatively: 1-Hydroxy-2-methyl-2-butenyl 4-diphosphate + H2O + Oxidized flavodoxin <=> 2-C-Methyl-D-erythritol 2,4-cyclodiphosphate + Reduced flavodoxin (R10859, EC 1.17.7.3). Catalysed by (E)-4-hydroxy-3-methylbut-2-enyl-diphosphate synthase: BIL_00580.
7. 1-Hydroxy-2-methyl-2-butenyl 4-diphosphate <=> Isopentenyl diphosphate. 1-Hydroxy-2-methyl-2-butenyl 4-diphosphate + 2 Reduced ferredoxin + 2 H+ <=> Isopentenyl diphosphate + 2 Oxidized ferredoxin + H2O (R05884, EC 1.17.7.4). Catalysed by 4-hydroxy-3-methylbut-2-en-1-yl diphosphate reductase: BIL_07270.
8. Isopentenyl diphosphate <=> Dimethylallyl diphosphate. Reaction R01123. No gene is listed for this step.

Lysine biosynthesis, DAP aminotransferase pathway, aspartate => lysine (module M00527, partly present):
1. L-Aspartate <=> 4-Phospho-L-aspartate. Reaction R00480. No gene is listed for this step.
2. 4-Phospho-L-aspartate <=> L-Aspartate 4-semialdehyde. L-Aspartate 4-semialdehyde + Orthophosphate + NADP+ <=> 4-Phospho-L-aspartate + NADPH + H+ (R02291, EC 1.2.1.11). Catalysed by aspartate-semialdehyde dehydrogenase: BIL_17980.
3. L-Aspartate 4-semialdehyde <=> (2S,4S)-4-Hydroxy-2,3,4,5-tetrahydrodipicolinate. L-Aspartate 4-semialdehyde + Pyruvate <=> (2S,4S)-4-Hydroxy-2,3,4,5-tetrahydrodipicolinate + H2O (R10147, EC 4.3.3.7). Catalysed by 4-hydroxy-tetrahydrodipicolinate synthase: BIL_14280.
4. (2S,4S)-4-Hydroxy-2,3,4,5-tetrahydrodipicolinate <=> 2,3,4,5-Tetrahydrodipicolinate. 2,3,4,5-Tetrahydrodipicolinate + NAD+ + H2O <=> (2S,4S)-4-Hydroxy-2,3,4,5-tetrahydrodipicolinate + NADH + H+ (R04198, EC 1.17.1.8). Catalysed by 4-hydroxy-tetrahydrodipicolinate reductase: BIL_14290. Alternatively: 2,3,4,5-Tetrahydrodipicolinate + NADP+ + H2O <=> (2S,4S)-4-Hydroxy-2,3,4,5-tetrahydrodipicolinate + NADPH + H+ (R04199, EC 1.17.1.8). Catalysed by 4-hydroxy-tetrahydrodipicolinate reductase: BIL_14290.
5. 2,3,4,5-Tetrahydrodipicolinate <=> LL-2,6-Diaminoheptanedioate. Reaction R07613. No gene is listed for this step.
6. LL-2,6-Diaminoheptanedioate <=> meso-2,6-Diaminoheptanedioate (R02735, EC 5.1.1.7). Catalysed by diaminopimelate epimerase: BIL_00700.
7. meso-2,6-Diaminoheptanedioate <=> L-Lysine. Reaction R00451. No gene is listed for this step.

Ornithine-ammonia cycle (module M00978, partly present):
1. Ammonia <=> L-Glutamine. ATP + L-Glutamate + Ammonia <=> ADP + Orthophosphate + L-Glutamine (R00253, EC 6.3.1.2). Catalysed by glutamine synthetase: BIL_06630.
2. L-Glutamine <=> Carbamoyl phosphate. 2 ATP + L-Glutamine + HCO3- + H2O <=> 2 ADP + Orthophosphate + L-Glutamate + Carbamoyl phosphate (R00575, EC 6.3.5.5). Catalysed by carbamoyl-phosphate synthase large subunit: BIL_00890.
3. Carbamoyl phosphate <=> L-Citrulline. Carbamoyl phosphate + L-Ornithine <=> Orthophosphate + L-Citrulline (R01398, EC 2.1.3.3). Catalysed by ornithine carbamoyltransferase: BIL_12880.
4. L-Citrulline <=> N-(L-Arginino)succinate. ATP + L-Citrulline + L-Aspartate <=> AMP + Diphosphate + N-(L-Arginino)succinate (R01954, EC 6.3.4.5). Catalysed by argininosuccinate synthase: BIL_12860.
5. N-(L-Arginino)succinate <=> L-Arginine. N-(L-Arginino)succinate <=> Fumarate + L-Arginine (R01086, EC 4.3.2.1). Catalysed by argininosuccinate lyase: BIL_12850.
6. L-Arginine <=> CO2 + Ammonia. Reaction R13308. No gene is listed for this step.

Phenylalanine biosynthesis, chorismate => phenylpyruvate => phenylalanine (module M00024, partly present):
1. Chorismate <=> Prephenate (R01715, EC 5.4.99.5). Catalysed by chorismate mutase: BIL_17130; chorismate mutase / prephenate dehydratase: BIL_07480.
2. Prephenate <=> Phenylpyruvate. Prephenate <=> Phenylpyruvate + H2O + CO2 (R01373, EC 4.2.1.51). Catalysed by chorismate mutase / prephenate dehydratase: BIL_07480.
3. Phenylpyruvate <=> L-Phenylalanine. L-Phenylalanine + 2-Oxoglutarate <=> Phenylpyruvate + L-Glutamate (R00694, EC 2.6.1.1, 2.6.1.9). Catalysed by aspartate aminotransferase: BIL_05220; histidinol-phosphate aminotransferase: BIL_06570; aspartate aminotransferase: BIL_10060.

C10-C20 isoprenoid biosynthesis, bacteria (module M00364, partly present):
1. Dimethylallyl diphosphate + Isopentenyl diphosphate <=> Geranyl diphosphate. Dimethylallyl diphosphate + Isopentenyl diphosphate <=> Diphosphate + Geranyl diphosphate (R01658, EC 2.5.1.1). Catalysed by geranylgeranyl diphosphate synthase, type I: BIL_07940.
2. Geranyl diphosphate + Isopentenyl diphosphate <=> trans,trans-Farnesyl diphosphate. Geranyl diphosphate + Isopentenyl diphosphate <=> Diphosphate + trans,trans-Farnesyl diphosphate (R02003, EC 2.5.1.10). Catalysed by geranylgeranyl diphosphate synthase, type I: BIL_07940.
3. trans,trans-Farnesyl diphosphate + Isopentenyl diphosphate <=> Geranylgeranyl diphosphate. trans,trans-Farnesyl diphosphate + Isopentenyl diphosphate <=> Diphosphate + Geranylgeranyl diphosphate (R02061, EC 2.5.1.29). Catalysed by geranylgeranyl diphosphate synthase, type I: BIL_07940.

Trehalose biosynthesis, D-glucose-1P => trehalose (module M00565, partly present):
1. D-Glucose 1-phosphate <=> ADP-glucose. ATP + D-Glucose 1-phosphate <=> Diphosphate + ADP-glucose (R00948, EC 2.7.7.27). Catalysed by glucose-1-phosphate adenylyltransferase: BIL_10840.
2. ADP-glucose <=> Amylose. Reaction R02421. No gene is listed for this step.
3. Amylose <=> Starch (R02110, EC 2.4.1.18). Catalysed by 1,4-alpha-glucan branching enzyme: BIL_12280.
4. Starch <=> Maltodextrin. Starch + n H2O <=> (n+1) Maltodextrin (R11261, EC 3.2.1.68). Catalysed by isoamylase: BIL_04410, BIL_12110.
5. Maltodextrin <=> 1-alpha-D-[(1->4)-alpha-D-Glucosyl](n-1)-alpha-D-glucopyranoside. Reaction R01824. No gene is listed for this step.
6. 1-alpha-D-[(1->4)-alpha-D-Glucosyl](n-1)-alpha-D-glucopyranoside <=> alpha,alpha-Trehalose. Reaction R11256. No gene is listed for this step.

Further reactions:
* Isochorismate <=> 2-Succinyl-5-enolpyruvyl-6-hydroxy-3-cyclohexene-1-carboxylate. Isochorismate + 2-Oxoglutarate <=> 2-Succinyl-5-enolpyruvyl-6-hydroxy-3-cyclohexene-1-carboxylate + CO2 (R08165, EC 2.2.1.9). Catalysed by 2-succinyl-5-enolpyruvyl-6-hydroxy-3-cyclohexene-1-carboxylate synthase: BIL_14900.
* L-Glutamate <=> L-Glutamyl-tRNA(Glu). tRNA(Glu) + L-Glutamate + ATP <=> L-Glutamyl-tRNA(Glu) + Diphosphate + AMP (R05578, EC 6.1.1.17). Catalysed by glutamyl-tRNA synthetase: BIL_17780.
* 2-Phosphoglycolate <=> Glycolate. 2-Phosphoglycolate + H2O <=> Glycolate + Orthophosphate (R01334, EC 3.1.3.18). Catalysed by phosphoglycolate phosphatase: BIL_02080, BIL_09620.
* Glycine <=> L-Serine. 5,10-Methylenetetrahydrofolate + Glycine + H2O <=> Tetrahydrofolate + L-Serine (R00945, EC 2.1.2.1). Catalysed by glycine hydroxymethyltransferase: BIL_12610.
* Glycine <=> Ammonia. Glycine + Tetrahydrofolate + NAD+ <=> 5,10-Methylenetetrahydrofolate + Ammonia + CO2 + NADH + H+ (R01221, EC 1.4.1.27). Catalysed by dihydrolipoyl dehydrogenase: BIL_13020; glycine cleavage system H protein: BIL_14590.
* Riboflavin <=> FMN. ATP + Riboflavin <=> ADP + FMN (R00549, EC 2.7.1.26). Catalysed by riboflavin kinase / FMN adenylyltransferase: BIL_03970.
* FMN <=> FAD. ATP + FMN <=> Diphosphate + FAD (R00161, EC 2.7.7.2). Catalysed by riboflavin kinase / FMN adenylyltransferase: BIL_03970.
* 1,4-Dihydroxy-2-naphthoate + all-trans-Polyprenyl diphosphate <=> Demethylmenaquinol. all-trans-Polyprenyl diphosphate + 1,4-Dihydroxy-2-naphthoate <=> Demethylmenaquinol + Diphosphate + CO2 (R10757, EC 2.5.1.74). Catalysed by 1,4-dihydroxy-2-naphthoate polyprenyltransferase: BIL_03640.
* Indoleglycerol phosphate <=> Indole. Indoleglycerol phosphate <=> Indole + D-Glyceraldehyde 3-phosphate (R02340, EC 4.2.1.20). Catalysed by tryptophan synthase alpha chain: BIL_09750; tryptophan synthase beta chain: BIL_09760.
* L-Methionine <=> S-Adenosyl-L-methionine. Orthophosphate + Diphosphate + S-Adenosyl-L-methionine <=> ATP + L-Methionine + H2O (R00177, EC 2.5.1.6). Catalysed by S-adenosylmethionine synthetase: BIL_01920.
* Acetyl-CoA + Oxaloacetate <=> Citrate. Citrate + CoA <=> Acetyl-CoA + H2O + Oxaloacetate (R00351, EC 2.3.3.1). Catalysed by citrate synthase: BIL_02480.
* Citrate <=> cis-Aconitate. Citrate <=> cis-Aconitate + H2O (R01325, EC 4.2.1.3). Catalysed by aconitate hydratase A / 2-methylisocitrate dehydratase: BIL_07620.
* cis-Aconitate <=> Isocitrate. Isocitrate <=> cis-Aconitate + H2O (R01900, EC 4.2.1.3). Catalysed by aconitate hydratase A / 2-methylisocitrate dehydratase: BIL_07620.
* Chorismate <=> Anthranilate. Chorismate + Ammonia <=> Anthranilate + Pyruvate + H2O (R00985, EC 4.1.3.27). Catalysed by anthranilate synthase component I: BIL_09080.
* Chorismate <=> Anthranilate. Chorismate + L-Glutamine <=> Anthranilate + Pyruvate + L-Glutamate (R00986, EC 4.1.3.27). Catalysed by anthranilate synthase component I: BIL_09080.
* Anthranilate <=> N-(5-Phospho-D-ribosyl)anthranilate. N-(5-Phospho-D-ribosyl)anthranilate + Diphosphate <=> Anthranilate + 5-Phospho-alpha-D-ribose 1-diphosphate (R01073, EC 2.4.2.18). Catalysed by anthranilate phosphoribosyltransferase: BIL_07890.
* N-(5-Phospho-D-ribosyl)anthranilate <=> 1-(2-Carboxyphenylamino)-1-deoxy-D-ribulose 5-phosphate (R03509, EC 5.3.1.24). Catalysed by phosphoribosylanthranilate isomerase: BIL_02110; phosphoribosyl isomerase A: BIL_06610.
* Indoleglycerol phosphate <=> L-Tryptophan. L-Serine + Indoleglycerol phosphate <=> L-Tryptophan + D-Glyceraldehyde 3-phosphate + H2O (R02722, EC 4.2.1.20). Catalysed by tryptophan synthase alpha chain: BIL_09750; tryptophan synthase beta chain: BIL_09760.
* O-Phospho-L-homoserine <=> L-Threonine. O-Phospho-L-homoserine + H2O <=> L-Threonine + Orthophosphate (R01466, EC 4.2.3.1). Catalysed by threonine synthase: BIL_12620.
* L-Arogenate <=> L-Phenylalanine. L-Arogenate <=> L-Phenylalanine + H2O + CO2 (R00691, EC 4.2.1.51). Catalysed by chorismate mutase / prephenate dehydratase: BIL_07480.
* L-Glutamate + L-Cysteine => gamma-L-Glutamyl-L-cysteine. ATP + L-Glutamate + L-Cysteine <=> ADP + Orthophosphate + gamma-L-Glutamyl-L-cysteine (R00894, EC 6.3.2.2). Catalysed by glutamate---cysteine ligase: BIL_02260.
* trans,trans-Farnesyl diphosphate <=> di-trans,poly-cis-Undecaprenyl diphosphate. trans,trans-Farnesyl diphosphate + 8 Isopentenyl diphosphate <=> di-trans,poly-cis-Undecaprenyl diphosphate + 8 Diphosphate (R06447, EC 2.5.1.31). Catalysed by undecaprenyl diphosphate synthase: BIL_00550.
* Acetyl-CoA <=> Malonyl-CoA. ATP + Acetyl-CoA + HCO3- <=> ADP + Orthophosphate + Malonyl-CoA (R00742, EC 6.4.1.2). Catalysed by acetyl-CoA/propionyl-CoA/long-chain acyl-CoA carboxylase, biotin carboxylase, biotin carboxyl carrier protein: BIL_04900.
* Acetaldehyde <=> Acetate. Acetaldehyde + NAD+ + H2O <=> Acetate + NADH + H+ (R00710, EC 1.2.1.3). Catalysed by aldehyde dehydrogenase (NAD+): BIL_13560.
